One subsystem of AGORA2 Campylobacter fetus subsp fetus 82 40, a genome-scale metabolic model of Campylobacter fetus subsp fetus 82 40, version 2.01: 4 reactions and 2 genes.

1. Dimethylallyltranstransferase, EC 2.5.1.1
   Dimethylallyl diphosphate + Isopentenyl diphosphate -> Geranyl diphosphate + Diphosphate  (cytosol)
   Genes: g.1066.peg.1226 and g.1066.peg.1226 and g.1066.peg.1226 and unknown gene

2. Geranyltranstransferase, EC 2.5.1.10
   Geranyl diphosphate + Isopentenyl diphosphate -> Farnesyl diphosphate + Diphosphate  (cytosol)
   Genes: (g.1066.peg.1226 and unknown gene and g.1066.peg.1226 and g.1066.peg.1226) or g.1066.peg.1226

3. Farnesyltranstransferase, EC 2.5.1.29
   Farnesyl diphosphate + Isopentenyl diphosphate -> 2-trans,6-trans,10-trans-geranylgeranyl diphosphate(3-) + Diphosphate  (cytosol)
   Genes: g.1066.peg.1226

4. Farnesyltranstransferase (Trans, Trans, Cis-Geranylgeranyl Diphosphate-Generating), EC 2.5.1.-
   Farnesyl diphosphate + Isopentenyl diphosphate -> Diphosphate + trans,trans,cis-Geranylgeranyl diphosphate  (cytosol)
   Genes: g.1066.peg.1347

Genes: g.1066.peg.1226, g.1066.peg.1347

Subsystem: Cholesterol metabolism